One subsystem of 382_genome (pavan-kumar-s/community_modelling), a genome-scale metabolic model of an organism or community that the file does not name: 5 reactions and 4 genes.

- 3 H2O + GTP → PPi + 3 H+ + Formate + 2,5-Diamino-6-(5'-phosphoribosylamino)-4-pyrimidineone in the cytosol. GTP 7,8-8,9-dihydrolase (diphosphate-forming) (EC 3.5.4.25), encoded by NODE_2_496292_495714.
- H2O + H+ + 2,5-Diamino-6-(5'-phosphoribosylamino)-4-pyrimidineone → NH3 + 5-Amino-6--5-phosphoribosylaminouracil in the cytosol. 2,5-Diamino-6-hydroxy-4-(5-phosphoribosylamino)-pyrimidine 2-aminohydrolase (EC 3.5.4.26), encoded by NODE_1_3722624_3723652.
- NADP + 5-Amino-6--5-phosphoribitylaminouracil ⇌ H+ + NADPH + 5-Amino-6--5-phosphoribosylaminouracil in the cytosol. 5-amino-6-(5-phosphoribitylamino)uracil:NADP+ 1'-oxidoreductase (EC 1.1.1.193), encoded by NODE_1_3722624_3723652.
- H2O + H+ + 2,5-diamino-6-ribitylamino-4(3H)-pyrimidinone 5'-phosphate → NH3 + 5-Amino-6--5-phosphoribitylaminouracil in the cytosol. 2,5-diamino-6-ribitylamino-4(3H)-pyrimidinone 5'-phosphate deaminase (EC 3.5.4.26), encoded by NODE_1_3722624_3723652.
- H2O + 5-Amino-6--5-phosphoribitylaminouracil → Phosphate + 4--1-D-Ribitylamino-5-aminouracil in the cytosol. pyrimidine phosphatase (EC 3.1.3.104), encoded by NODE_3_103695_102883 or NODE_3_77593_76784.

Subsystem: toxoflavin biosynthesis